A KEGG organism pathway
Organism: Pseudotamlana carrageenivorans (Prokaryotes > Bacteria > Bacteroidota > Pseudotamlana)
Genes are placed on KEGG's reference pathway by orthology. The organism may not use every step.

Reaction sequence 1:
1. ADP => dADP. dADP + Thioredoxin disulfide + H2O <=> Thioredoxin + ADP (R02017, EC 1.17.4.1). Catalysed by ribonucleoside-diphosphate reductase alpha chain: C1A40_04395, C1A40_16445; ribonucleoside-diphosphate reductase beta chain: C1A40_04400.
2. dADP <=> dATP. ATP + dADP <=> ADP + dATP (R01137, EC 2.7.4.6). Catalysed by nucleoside-diphosphate kinase: C1A40_03410.
3. New starting compound: GDP => dGDP. dGDP + Thioredoxin disulfide + H2O <=> GDP + Thioredoxin (R02019, EC 1.17.4.1). Catalysed by ribonucleoside-diphosphate reductase alpha chain: C1A40_04395, C1A40_16445; ribonucleoside-diphosphate reductase beta chain: C1A40_04400.
4. dGDP <=> dGTP. ATP + dGDP <=> ADP + dGTP (R01857, EC 2.7.4.6). Catalysed by nucleoside-diphosphate kinase: C1A40_03410.
5. New starting compound: CDP => dCDP. dCDP + Thioredoxin disulfide + H2O <=> Thioredoxin + CDP (R02024, EC 1.17.4.1). Catalysed by ribonucleoside-diphosphate reductase alpha chain: C1A40_04395, C1A40_16445; ribonucleoside-diphosphate reductase beta chain: C1A40_04400.
6. dCDP <=> dCTP. ATP + dCDP <=> ADP + dCTP (R02326, EC 2.7.4.6). Catalysed by nucleoside-diphosphate kinase: C1A40_03410.
7. New starting compound: UDP <=> dUDP. dUDP + Thioredoxin disulfide + H2O <=> Thioredoxin + UDP (R02018, EC 1.17.4.1). Catalysed by ribonucleoside-diphosphate reductase alpha chain: C1A40_04395, C1A40_16445; ribonucleoside-diphosphate reductase beta chain: C1A40_04400.
8. dUDP <=> dUTP. ATP + dUDP <=> ADP + dUTP (R02331, EC 2.7.4.6). Catalysed by nucleoside-diphosphate kinase: C1A40_03410.

Reaction sequence 2:
1. IMP => Xanthosine 5'-phosphate. IMP + NAD+ + H2O <=> Xanthosine 5'-phosphate + NADH + H+ (R01130, EC 1.1.1.205). Catalysed by IMP dehydrogenase: C1A40_00590.
2. Xanthosine 5'-phosphate => GMP. ATP + Xanthosine 5'-phosphate + Ammonia <=> AMP + Diphosphate + GMP (R01230, EC 6.3.5.2). Catalysed by GMP synthase (glutamine-hydrolysing): guaA (C1A40_16555). Alternatively: ATP + Xanthosine 5'-phosphate + L-Glutamine + H2O <=> AMP + Diphosphate + GMP + L-Glutamate (R01231, EC 6.3.5.2). Catalysed by GMP synthase (glutamine-hydrolysing): guaA.
3. GMP <=> GDP. ATP + GMP <=> ADP + GDP (R00332, EC 2.7.4.8). Catalysed by guanylate kinase: C1A40_04725.
4. GDP <=> GTP. ATP + GDP <=> ADP + GTP (R00330, EC 2.7.4.6). Catalysed by nucleoside-diphosphate kinase: C1A40_03410.

Reaction sequence 3:
1. UMP <=> UDP. ATP + UMP <=> ADP + UDP (R00158, EC 2.7.4.22). Catalysed by uridylate kinase: C1A40_08035.
2. UDP <=> UTP. ATP + UDP <=> ADP + UTP (R00156, EC 2.7.4.6). Catalysed by nucleoside-diphosphate kinase: C1A40_03410.
3. UTP => CTP. ATP + UTP + Ammonia <=> ADP + Orthophosphate + CTP (R00571, EC 6.3.4.2). Catalysed by CTP synthase: C1A40_17495. Alternatively: ATP + UTP + L-Glutamine + H2O <=> ADP + Orthophosphate + CTP + L-Glutamate (R00573, EC 6.3.4.2). Catalysed by CTP synthase: C1A40_17495.
4. CTP <=> CDP. ATP + CDP <=> ADP + CTP (R00570, EC 2.7.4.6). Catalysed by nucleoside-diphosphate kinase: C1A40_03410.

Reaction sequence 4:
1. IMP => N6-(1,2-Dicarboxyethyl)-AMP. GTP + IMP + L-Aspartate <=> GDP + Orthophosphate + N6-(1,2-Dicarboxyethyl)-AMP (R01135, EC 6.3.4.4). Catalysed by adenylosuccinate synthase: C1A40_17690.
2. N6-(1,2-Dicarboxyethyl)-AMP => AMP. N6-(1,2-Dicarboxyethyl)-AMP <=> Fumarate + AMP (R01083, EC 4.3.2.2). Catalysed by adenylosuccinate lyase: C1A40_01115.
3. AMP <=> ADP. ATP + AMP <=> 2 ADP (R00127, EC 2.7.4.3). Catalysed by adenylate kinase: C1A40_03970.
4. ADP <=> ATP. ATP + NDP <=> ADP + Nucleoside triphosphate (R00331, EC 2.7.4.6). Catalysed by nucleoside-diphosphate kinase: C1A40_03410.

Reaction sequence 5 (genes listed for only part of it):
1. UDP <=> dUDP. Reaction R02018 (C1A40_04395, C1A40_16445, C1A40_04400), as in step 7 of reaction sequence 1.
2. dUDP <=> dUTP. Reaction R02331 (C1A40_03410), as in step 8 of reaction sequence 1.
3. dUTP => dUMP. dUTP + H2O <=> dUMP + Diphosphate (R02100, EC 3.6.1.23). Catalysed by dUTP diphosphatase: C1A40_06165.
4. dUMP => dTMP. dUMP + 5,10-Methylenetetrahydrofolate <=> Dihydrofolate + dTMP (R02101, EC 2.1.1.45). Catalysed by thymidylate synthase: C1A40_09440, C1A40_14030.
5. dTMP => dTDP. Reaction R02094. No gene is listed for this step.
6. dTDP <=> dTTP. ATP + dTDP <=> ADP + dTTP (R02093, EC 2.7.4.6). Catalysed by nucleoside-diphosphate kinase: C1A40_03410.

Reaction sequence 6 (genes listed for only part of it):
1. GMP => Guanosine. GMP + H2O <=> Guanosine + Orthophosphate (R01227, EC 3.1.3.5). Catalysed by 5'-nucleotidase: C1A40_18000; 5'/3'-nucleotidase: C1A40_10915.
2. Guanosine <=> Guanine. Guanosine + Orthophosphate <=> Guanine + alpha-D-Ribose 1-phosphate (R02147, EC 2.4.2.1). Catalysed by purine-nucleoside phosphorylase: C1A40_08730; purine-nucleoside phosphorylase: deoD (C1A40_00325); purine/pyrimidine-nucleoside phosphorylase: C1A40_04385.
3. Guanine => Xanthine. Reaction R01676. No gene is listed for this step.
4. Xanthine => Urate. Reaction R02103 or R02107. No gene is listed for this step.

Further reactions:
- IMP => Inosine. IMP + H2O <=> Inosine + Orthophosphate (R01126, EC 3.1.3.5). Catalysed by 5'-nucleotidase: C1A40_18000; 5'/3'-nucleotidase: C1A40_10915.
- AMP => Adenosine. AMP + H2O <=> Adenosine + Orthophosphate (R00183, EC 3.1.3.5). Catalysed by 5'-nucleotidase: C1A40_18000; 5'/3'-nucleotidase: C1A40_10915.
- Inosine <=> Hypoxanthine. Inosine + Orthophosphate <=> Hypoxanthine + alpha-D-Ribose 1-phosphate (R01863, EC 2.4.2.1). Catalysed by purine-nucleoside phosphorylase: C1A40_08730; purine-nucleoside phosphorylase: deoD; purine/pyrimidine-nucleoside phosphorylase: C1A40_04385.
- Adenine => Hypoxanthine. Adenine + H2O <=> Hypoxanthine + Ammonia (R01244, EC 3.5.4.2). Catalysed by adenine deaminase: ade (C1A40_16720).
- GMP => IMP. IMP + Ammonia + NADP+ <=> GMP + NADPH + H+ (R01134, EC 1.7.1.7). Catalysed by GMP reductase: C1A40_14545.
- dGTP => Deoxyguanosine. dGTP + H2O <=> Deoxyguanosine + Triphosphate (R01856, EC 3.1.5.1). Catalysed by dGTPase: C1A40_07895.
- dGMP => Deoxyguanosine. dGMP + H2O <=> Deoxyguanosine + Orthophosphate (R01968, EC 3.1.3.5). Catalysed by 5'-nucleotidase: C1A40_18000; 5'/3'-nucleotidase: C1A40_10915.
- Deoxyguanosine <=> Guanine. Deoxyguanosine + Orthophosphate <=> Guanine + 2-Deoxy-D-ribose 1-phosphate (R01969, EC 2.4.2.1). Catalysed by purine-nucleoside phosphorylase: C1A40_08730; purine-nucleoside phosphorylase: deoD.
- dGMP <=> dGDP. ATP + dGMP <=> ADP + dGDP (R02090, EC 2.7.4.8). Catalysed by guanylate kinase: C1A40_04725.
- Uracil => UMP. UMP + Diphosphate <=> Uracil + 5-Phospho-alpha-D-ribose 1-diphosphate (R00966, EC 2.4.2.9). Catalysed by uracil phosphoribosyltransferase: C1A40_06985; pyrimidine operon attenuation protein / uracil phosphoribosyltransferase: C1A40_00220, C1A40_15765.
- UMP => Uridine. UMP + H2O <=> Uridine + Orthophosphate (R00963, EC 3.1.3.5). Catalysed by 5'-nucleotidase: C1A40_18000; 5'/3'-nucleotidase: C1A40_10915.
- Uridine => UMP. ATP + Uridine <=> ADP + UMP (R00964, EC 2.7.1.48). Catalysed by uridine kinase: C1A40_03295.
- Uridine => UMP. GTP + Uridine <=> GDP + UMP (R00968, EC 2.7.1.48). Catalysed by uridine kinase: C1A40_03295.
- Uridine <=> Uracil. Uridine + Orthophosphate <=> Uracil + alpha-D-Ribose 1-phosphate (R01876, EC 2.4.2.2, 2.4.2.3). Catalysed by uridine phosphorylase: C1A40_15225; purine/pyrimidine-nucleoside phosphorylase: C1A40_04385.
- CMP => Cytidine. CMP + H2O <=> Cytidine + Orthophosphate (R00511, EC 3.1.3.5). Catalysed by 5'-nucleotidase: C1A40_18000; 5'/3'-nucleotidase: C1A40_10915.
- Cytidine => CMP. ATP + Cytidine <=> ADP + CMP (R00513, EC 2.7.1.48). Catalysed by uridine kinase: C1A40_03295.
- CMP <=> CDP. ATP + CMP <=> ADP + CDP (R00512, EC 2.7.4.25). Catalysed by CMP/dCMP kinase: C1A40_15780.
- Cytidine => CMP. GTP + Cytidine <=> GDP + CMP (R00517, EC 2.7.1.48). Catalysed by uridine kinase: C1A40_03295.
- Cytidine => Uridine. Cytidine + H2O <=> Uridine + Ammonia (R01878, EC 3.5.4.5). Catalysed by cytidine deaminase: cdd (C1A40_04090).
- Cytidine <=> Cytosine. Cytidine + Orthophosphate <=> Cytosine + alpha-D-Ribose 1-phosphate (R02296, EC 2.4.2.2). Catalysed by purine/pyrimidine-nucleoside phosphorylase: C1A40_04385.
- dCMP => dUMP. dCMP + H2O <=> dUMP + Ammonia (R01663, EC 3.5.4.12). Catalysed by dCMP deaminase: C1A40_04430.
- dUMP => Deoxyuridine. dUMP + H2O <=> Deoxyuridine + Orthophosphate (R02102, EC 3.1.3.5). Catalysed by 5'-nucleotidase: C1A40_18000; 5'/3'-nucleotidase: C1A40_10915.
- Deoxyuridine => dUMP. ATP + Deoxyuridine <=> ADP + dUMP (R02099, EC 2.7.1.21). Catalysed by thymidine kinase: C1A40_07285.
- dCMP => Deoxycytidine. dCMP + H2O <=> Deoxycytidine + Orthophosphate (R01664, EC 3.1.3.5). Catalysed by 5'-nucleotidase: C1A40_18000; 5'/3'-nucleotidase: C1A40_10915.
- Deoxycytidine => dCMP. ATP + Deoxycytidine <=> ADP + dCMP (R01666, EC 2.7.1.74). Catalysed by deoxyadenosine/deoxycytidine kinase: C1A40_17870.
- dCMP <=> dCDP. ATP + dCMP <=> ADP + dCDP (R01665, EC 2.7.4.25). Catalysed by CMP/dCMP kinase: C1A40_15780.
- Deoxycytidine => Deoxyuridine. Deoxycytidine + H2O <=> Deoxyuridine + Ammonia (R02485, EC 3.5.4.5). Catalysed by cytidine deaminase: cdd.
- dTMP => Thymidine. dTMP + H2O <=> Thymidine + Orthophosphate (R01569, EC 3.1.3.5). Catalysed by 5'-nucleotidase: C1A40_18000; 5'/3'-nucleotidase: C1A40_10915.
- Thymidine => dTMP. ATP + Thymidine <=> ADP + dTMP (R01567, EC 2.7.1.21). Catalysed by thymidine kinase: C1A40_07285.
- Thymidine <=> Thymine. Thymidine + Orthophosphate <=> Thymine + 2-Deoxy-D-ribose 1-phosphate (R01570, EC 2.4.2.2). Catalysed by purine/pyrimidine-nucleoside phosphorylase: C1A40_04385.
- dTTP => dTMP. dTTP + H2O <=> dTMP + Diphosphate (R11323, EC 3.6.1.-). Catalysed by nucleoside triphosphate pyrophosphatase: maf (C1A40_13410).
- Adenosine <=> Adenine. Adenosine + Orthophosphate <=> Adenine + alpha-D-Ribose 1-phosphate (R01561, EC 2.4.2.1). Catalysed by purine-nucleoside phosphorylase: C1A40_08730; purine-nucleoside phosphorylase: deoD; purine/pyrimidine-nucleoside phosphorylase: C1A40_04385.
- Xanthosine 5'-phosphate => Xanthosine. Xanthosine 5'-phosphate + H2O <=> Xanthosine + Orthophosphate (R02719, EC 3.1.3.5). Catalysed by 5'-nucleotidase: C1A40_18000; 5'/3'-nucleotidase: C1A40_10915.
- Xanthosine <=> Xanthine. Xanthosine + Orthophosphate <=> Xanthine + alpha-D-Ribose 1-phosphate (R02297, EC 2.4.2.1). Catalysed by purine-nucleoside phosphorylase: C1A40_08730; purine-nucleoside phosphorylase: deoD; purine/pyrimidine-nucleoside phosphorylase: C1A40_04385.
- ATP => dATP. ATP + Formate <=> dATP + CO2 + H2O (R11634, EC 1.1.98.6). Catalysed by ribonucleoside-triphosphate reductase (formate): nrdD (C1A40_04190).
- GTP => dGTP. GTP + Formate <=> dGTP + CO2 + H2O (R11633, EC 1.1.98.6). Catalysed by ribonucleoside-triphosphate reductase (formate): nrdD.
- UTP => UMP. UTP + H2O <=> UMP + Diphosphate (R00662, EC 3.6.1.-). Catalysed by nucleoside triphosphate pyrophosphatase: maf.
- UTP => dUTP. UTP + Formate <=> dUTP + CO2 + H2O (R11635, EC 1.1.98.6). Catalysed by ribonucleoside-triphosphate reductase (formate): nrdD.
- CTP => CMP. CTP + H2O <=> CMP + Diphosphate (R00515, EC 3.6.1.-). Catalysed by nucleoside triphosphate pyrophosphatase: maf.
- CTP => dCTP. CTP + Formate <=> dCTP + CO2 + H2O (R11636, EC 1.1.98.6). Catalysed by ribonucleoside-triphosphate reductase (formate): nrdD.
- XTP => Xanthosine 5'-phosphate. XTP + H2O <=> Xanthosine 5'-phosphate + Diphosphate (R02720, EC 3.6.1.66). Catalysed by XTP/dITP diphosphohydrolase: C1A40_17675.
- dIDP <=> dITP. ATP + dIDP <=> ADP + dITP (R03530, EC 2.7.4.6). Catalysed by nucleoside-diphosphate kinase: C1A40_03410.
- dITP => 2'-Deoxyinosine 5'-phosphate. dITP + H2O <=> 2'-Deoxyinosine 5'-phosphate + Diphosphate (R03531, EC 3.6.1.66). Catalysed by XTP/dITP diphosphohydrolase: C1A40_17675.
- 2'-Deoxyinosine 5'-phosphate => Deoxyinosine. 2'-Deoxyinosine 5'-phosphate + H2O <=> Deoxyinosine + Orthophosphate (R12958, EC 3.1.3.5). Catalysed by 5'-nucleotidase: C1A40_18000; 5'/3'-nucleotidase: C1A40_10915.
- Deoxyinosine <=> Hypoxanthine. Deoxyinosine + Orthophosphate <=> Hypoxanthine + 2-Deoxy-D-ribose 1-phosphate (R02748, EC 2.4.2.1). Catalysed by purine-nucleoside phosphorylase: C1A40_08730; purine-nucleoside phosphorylase: deoD.
- IDP <=> ITP. ATP + IDP <=> ADP + ITP (R00722, EC 2.7.4.6). Catalysed by nucleoside-diphosphate kinase: C1A40_03410.
- dAMP <=> dADP. ATP + dAMP <=> ADP + dADP (R01547, EC 2.7.4.3). Catalysed by adenylate kinase: C1A40_03970.
- dAMP => Deoxyadenosine. dAMP + H2O <=> Deoxyadenosine + Orthophosphate (R02088, EC 3.1.3.5). Catalysed by 5'-nucleotidase: C1A40_18000; 5'/3'-nucleotidase: C1A40_10915.
- Deoxyadenosine => dAMP. ATP + Deoxyadenosine <=> ADP + dAMP (R02089, EC 2.7.1.76). Catalysed by deoxyadenosine/deoxycytidine kinase: C1A40_17870.
- Deoxyadenosine <=> Adenine. Deoxyadenosine + Orthophosphate <=> Adenine + 2-Deoxy-D-ribose 1-phosphate (R02557, EC 2.4.2.1). Catalysed by purine-nucleoside phosphorylase: C1A40_08730; purine-nucleoside phosphorylase: deoD.

The pathway described above: Nucleotide metabolism - Pseudotamlana carrageenivorans
KEGG pathway taj01232
Class: Pathway map

Modules complete in this genome:
- Adenine ribonucleotide biosynthesis, IMP => ADP,ATP (M00049)
- Guanine ribonucleotide biosynthesis, IMP => GDP,GTP (M00050)
- Pyrimidine ribonucleotide biosynthesis, UMP => UDP/UTP,CDP/CTP (M00052)
- Deoxyribonucleotide biosynthesis, ADP/GDP/CDP/UDP => dATP/dGTP/dCTP/dUTP (M00053)
